YL31 (AGStecher/OMM12-Resource): pyridine nucleotide cycling (plants)
Organism: Flavonifractor plautii
8 reactions and 4 genes.

1. NAD+ phosphohydrolase, EC 3.6.1.23, 3.6.1.9, 3.6.1.19
   H2O + NAD → 2 H+ + AMP + Nicotinamide ribonucleotide  (cytosol)
   Genes: QQR04488_1

2. deamido-NAD+:ammonia ligase (AMP-forming), EC 6.3.5.1
   NH3 + ATP + Deamido-NAD → PPi + 2 H+ + NAD + AMP  (cytosol)
   Genes: QQR07266_1

3. Deamido-NAD+:L-glutamine amido-ligase (AMP-forming), EC 6.3.5.1
   H2O + ATP + L-Glutamine + Deamido-NAD → PPi + 2 H+ + NAD + L-Glutamate + AMP  (cytosol)
   Genes: QQR07266_1

4. Uridine ribohydrolase, EC 3.2.2.3
   H2O + Uridine ⇌ Uracil + D-Ribose  (cytosol)
   Genes: QQR06912_1

5. Uridine ribohydrolase, EC 3.2.2.3
   H2O + Uridine ⇌ Uracil + beta-D-Ribofuranose  (cytosol)
   Genes: QQR06912_1

6. Nicotinate D-ribonucleotide:diphosphate phosphoribosyltransferase, EC 6.3.4.21, 2.4.2.11
   PRPP + Niacin → PPi + Nicotinate ribonucleotide  (cytosol)
   Genes: QQR07200_1

7. Deamino-NAD+ nucleotidohydrolase, EC 3.6.1.23, 3.6.1.9, 3.6.1.19
   H2O + Deamido-NAD → 2 H+ + AMP + Nicotinate ribonucleotide  (cytosol)
   Genes: QQR04488_1

8. nicotinic acid mononucleotide pyrophosphorylase, EC 6.3.4.21, 2.4.2.11
   H2O + ATP + PRPP + Niacin → PPi + Phosphate + H+ + ADP + Nicotinate ribonucleotide  (cytosol)
   Genes: QQR07200_1

Genes: QQR04488_1, QQR07266_1, QQR06912_1, QQR07200_1